Glutathione metabolism in Rhodomicrobium vannielii ATCC 17100
Subsystem of KBase model GCF_000166055.1, a genome-scale metabolic model of Rhodomicrobium vannielii ATCC 17100. It holds 5 reactions and 8 genes.
The model file names no subsystems; reactions are grouped by the subsystem or pathway that their identifiers have in BiGG, VMH, KEGG or MetaCyc, so a group may be only a fragment of its pathway.

reaction | equation | compartment | EC | gene rule | PMID
rxn00351_c0: gamma-L-Glutamyl-L-cysteine:glycine ligase (ADP-forming) | ATP + Glycine + gamma-Glutamylcysteine -> ADP + Phosphate + GSH + H+ | cytosol | 6.3.2.3 | RVAN_RS08220 | -
rxn00350_c0: glutathione gamma-glutamylaminopeptidase | H2O + GSH <-> L-Glutamate + Cys-Gly | cytosol | 2.3.2.2, 3.4.19.13 | RVAN_RS12205 | -
rxn00646_c0: L-Glutamate:L-cysteine gamma-ligase (ADP-forming) | ATP + L-Glutamate + L-Cysteine -> ADP + Phosphate + H+ + gamma-Glutamylcysteine | cytosol | 6.3.2.2 | RVAN_RS08710 | -
rxn00650_c0: L-cysteinylglycine dipeptidase | H2O + Cys-Gly <-> Glycine + L-Cysteine | cytosol | 3.4.11.1, 3.4.11.2, 3.4.11.23 | RVAN_RS01465 or RVAN_RS04385 or RVAN_RS04800 or RVAN_RS13145 | -
rxn00086_c0: glutathione:NADP+ oxidoreductase | NADP + 2 GSH <-> NADPH + H+ + Oxidized glutathione | cytosol | 1.6.4.2, 1.8.1.7 | RVAN_RS11735 | -